One subsystem of haeplu (asaldivar93/haematococcus_lacustris), a genome-scale metabolic model of an organism or community that the file does not name: 4 reactions and 3 genes.

- Citrate <=> Isocitrate in the mitochondrion. Aconitate hydratase, mitochondrial (EC 4.2.1.3), encoded by KAL6763928.1. Rhea 10336; MetaNetX MNXR95384.
- Fumarate + H2O <=> L-Malate in the mitochondrion. fumarate hydratase (EC 4.2.1.2), encoded by KAL6765290.1. Rhea 12460; MetaNetX MNXR99705.
- Isocitrate + NADP+ <=> 2-Oxoglutarate + CO2 + NADPH in the cytoplasm. isocitrate dehydrogenase (NADP) (EC 1.1.1.42), encoded by KAL6752950.1.
- Isocitrate + NADP+ <=> 2-Oxoglutarate + CO2 + NADPH in the chloroplast. Isocitrate dehydrogenase (NADP+), reversible (EC 1.1.1.42), encoded by KAL6752950.1. Rhea 19629; MetaNetX MNXR100781.

Subsystem: G_TCA cycle;CO2 fixation